AGORA2 Clostridium bolteae 90B3: Arginine and proline metabolism
Organism: Clostridium bolteae 90B3
31 reactions and 66 genes.

1. 1-Pyrroline-4-hydroxy-2-carboxylate aminohydrolase (decyclizing), EC 3.5.4.22
   1-Pyrroline-4-hydroxy-2-carboxylate + H2O + H+ <-> 2,5-Dioxopentanoate + Ammonium  (cytosol)
   Genes: HMPREF1089_RS19665

2. trans-4-Hydroxy-L-proline 2-epimerase, EC 5.1.1.8
   trans-4-hydroxy-L-proline <-> cis-4-Hydroxy-D-proline  (cytosol)
   Genes: WP_002575300.1 or WP_002572201.1 or WP_002575380.1 or WP_002575191.1 or WP_002575475.1

3. 5-Aminopentanoate:lipoate oxidoreductase (cyclizing), EC 1.4.1.12, 1.21.4.1
   5-Aminopentanoate + Lipoate <-> dihydrolipoate + H+ + D-proline  (cytosol)
   Genes: WP_002575100.1

4. 5-deoxyadenosine nuclosidase
   5-Deoxyadenosine + H2O -> 5-deoxyribose + Adenine  (cytosol)

5. acetylornithine transaminase, EC 2.6.1.11
   N(2)-acetyl-L-ornithine + 2-Oxoglutarate <-> 2-acetamido-5-oxopentanoate + L-glutamate  (cytosol)
   Genes: HMPREF1089_RS04215 or WP_002575800.1

6. 2,5-Diaminopentanoate:2-oxoglutarate aminotransferase
   2-Oxoglutarate + Ornithine <-> 5-amino-2-oxopentanoic acid + L-glutamate  (cytosol)
   Genes: WP_002578023.1

7. glutamate 5-kinase, EC 2.7.2.11
   ATP + L-glutamate -> ADP + L-Glutamate 5-phosphate  (cytosol)
   Genes: WP_002574490.1 or HMPREF1089_RS12445

8. Glutamate-5-semialdehyde dehydrogenase, reversible, EC 1.2.1.41
   L-Glutamate 5-phosphate + H+ + NADPH <-> L-Glutamate 5-semialdehyde + NADP+ + phosphate  (cytosol)
   Genes: HMPREF1089_RS12435

9. ornithine transacetylase, EC 2.3.1.35
   N(2)-acetyl-L-ornithine + L-glutamate <-> N-acetyl-L-glutamate(2-) + Ornithine  (cytosol)
   Genes: HMPREF1089_RS04205

10. acetylglutamate kinase, EC 2.7.2.8
   N-acetyl-L-glutamate(2-) + ATP -> N-acetyl-L-gamma-glutamyl phosphate(3-) + ADP  (cytosol)
   Genes: (HMPREF1089_RS04210 or WP_002568455.1) or (HMPREF1089_RS04210 or WP_002568455.1)

11. L-Arginine:glycine amidinotransferase
   4-Aminobutanoate + L-arginine <-> 4-Guanidinobutanoate + Ornithine  (cytosol)
   Genes: WP_002569030.1 or HMPREF1089_RS27565

12. Adenosylmethionine Decarboxylase, EC 4.1.1.50
   S-Adenosyl-L-methionine + H+ -> S-Adenosylmethioninamine + CO2  (cytosol)
   Genes: HMPREF1089_RS21300

13. Agmantine deiminase, EC 3.5.3.12
   agmatinium(2+) + H2O -> N-Carbamoylputrescine + Ammonium  (cytosol)
   Genes: HMPREF1089_RS02830 or WP_002576038.1

14. agmatinase, EC 3.5.3.11
   agmatinium(2+) + H2O -> Putrescine + Urea  (cytosol)
   Genes: WP_002567929.1

15. urease, EC 3.5.1.5
   H2O + 2 H+ + Urea -> CO2 + 2 Ammonium  (cytosol)

16. allophanate hydrolase, EC 3.5.1.54
   Allophanate + H2O + 3 H+ -> 2 CO2 + 2 Ammonium  (cytosol)
   Genes: HMPREF1089_RS28460 and unknown gene

17. Carbamate kinase
   ATP + CO2 + Ammonium -> ADP + Carbamoyl phosphate + 2 H+  (cytosol)
   Genes: HMPREF1089_RS06065 or WP_002575487.1 or HMPREF1089_RS02850 or WP_002578047.1 or WP_002564590.1 or HMPREF1089_RS09470 or HMPREF1089_RS19625 or WP_002576034.1

18. N-acetylornithine carbamoyltransferase, EC 2.1.3.9
   N(2)-acetyl-L-ornithine + Carbamoyl phosphate -> N-Acetyl-L-citrulline + phosphate  (cytosol)
   Genes: WP_002577102.1 or WP_002574202.1 or WP_002574201.1 or HMPREF1089_RS04170 or WP_002578030.1 or WP_002577103.1 or WP_002577704.1 or WP_002578031.1 or WP_051074896.1 or WP_002575807.1 or WP_002577705.1

19. Creatinine iminohydrolase
   creatinine + H2O + H+ <-> N-Methylhydantoin + Ammonium  (cytosol)
   Genes: HMPREF1089_RS19675

20. L-Erythro-4-Hydroxyglutamate:2-Oxoglutarate Aminotransferase, EC 2.6.1.1
   2-Oxoglutarate + erythro-4-hydroxy-L-glutamate(1-) -> 4-hydroxy-2-oxoglutarate(2-) + L-glutamate  (cytosol)
   Genes: HMPREF1089_RS14775 or HMPREF1089_RS03035 or WP_002574261.1 or HMPREF1089_RS18330 or HMPREF1089_RS02915 or HMPREF1089_RS13825 or HMPREF1089_RS28440

21. 2-dehydro-3-deoxy-phosphogluconate aldolase, EC 4.1.2.14
   4-hydroxy-2-oxoglutarate(2-) <-> glyoxylate + Pyruvate  (cytosol)
   Genes: (HMPREF1089_RS09030 and HMPREF1089_RS09030) or HMPREF1089_RS09030

22. gamma-glutamyl-gamma aminobutyric acid dehydrogenase, EC 1.2.1.-
   gamma-glutamyl-gamma-butyraldehyde + H2O + NADP+ <-> gamma-glutamyl-gamma aminobutyric acid + 2 H+ + NADPH  (cytosol)
   Genes: WP_002564361.1 or HMPREF1089_RS10670

23. Gamma-glutamyl-gamma aminobutyric acid dehydrogenase, NAD, EC 1.2.1.-
   gamma-glutamyl-gamma-butyraldehyde + H2O + NAD+ <-> gamma-glutamyl-gamma aminobutyric acid + 2 H+ + NADH  (cytosol)
   Genes: HMPREF1089_RS10670 or WP_002564361.1

24. Glutathionylspermidine synthetase, EC 6.3.1.8
   ATP + Reduced glutathione + Spermidine -> ADP + Glutathionylspermidine + H+ + phosphate  (cytosol)
   Genes: WP_002574627.1

25. S-Adenosyl-L-methionine:[myelin-basic-protein]-arginine N-omega methyltransferase
   S-Adenosyl-L-methionine + [Myeline basic protein] L-arginine <-> S-Adenosyl-L-homocysteine + H+ + [Myeline basic protein] N(omega)-methyl-L-arginine  (cytosol)
   Genes: WP_002575045.1

26. methylthioadenosine nucleosidase, EC 3.2.2.16
   5-Methylthioadenosine + H2O -> 5-Methylthio-D-ribose + Adenine  (cytosol)
   Genes: (HMPREF1089_RS10825 or HMPREF1089_RS25340 or HMPREF1089_RS04550) and (HMPREF1089_RS25340 or HMPREF1089_RS10825 or HMPREF1089_RS04550)

27. 5-methylthioribose kinase, EC 2.7.1.100
   5-Methylthio-D-ribose + ATP -> 5-Methylthio-5-deoxy-D-ribose 1-phosphate + ADP + H+  (cytosol)
   Genes: HMPREF1089_RS25760 or WP_002577139.1

28. 5-Methylthioribose-1-Phosphate Isomerase, EC 5.3.1.23
   5-Methylthio-5-deoxy-D-ribose 1-phosphate <-> 5-Methylthio-5-deoxy-D-ribulose 1-phosphate  (cytosol)
   Genes: HMPREF1089_RS25755

29. 5-Methylthioadenosine Phosphorylase, EC 2.4.2.28
   5-Methylthioadenosine + phosphate -> 5-Methylthio-5-deoxy-D-ribose 1-phosphate + Adenine  (cytosol)
   Genes: HMPREF1089_RS25675

30. L-ProlineNADP+ 5-oxidoreductase, EC 1.5.1.2
   NADP+ + L-proline <-> 1-Pyrroline-5-carboxylate + 2 H+ + NADPH  (cytosol)
   Genes: HMPREF1089_RS21855 or WP_002577715.1 or HMPREF1089_RS00575 or WP_002576256.1

31. L-ProlineNAD+ 5-Oxidoreductase, EC 1.5.1.2, 1.5.99.8
   NAD+ + L-proline -> 1-Pyrroline-5-carboxylate + 2 H+ + NADH  (cytosol)
   Genes: WP_002576256.1 or WP_002577715.1 or HMPREF1089_RS00575 or HMPREF1089_RS21855